Glycolysis / gluconeogenesis in Saccharomyces cerevisiae S288C
Subsystem of The Consensus Genome-Scale Metabolic Model of Yeast (hongzhonglu/digital_cell_course), a genome-scale metabolic model of Saccharomyces cerevisiae S288C. It holds 25 reactions and 42 genes.

reaction | equation | compartment | EC | gene rule | PMID
r_0165: mitochondrial alcohol dehydrogenase | acetaldehyde + H+ + NADH -> ethanol + NAD | mitochondrion | 1.1.1.1 | ADH4 or ADH3 | 12499363
r_0322: D-fructose 1-phosphate D-glyceraldehyde-3-phosphate-lyase | D-fructose 1-phosphate <-> D-glyceraldehyde + dihydroxyacetone phosphate | cytoplasm | 4.1.2.13 | FBA1 | -
r_0450: fructose-bisphosphate aldolase | D-fructose 1,6-bisphosphate <-> dihydroxyacetone phosphate + glyceraldehyde 3-phosphate | cytoplasm | 4.1.2.13 | FBA1 | 8435847
r_0990: sedoheptulose 1,7-bisphosphate D-glyceraldehyde-3-phosphate-lyase | sedoheptulose 1,7-bisphosphate <-> D-erythrose 4-phosphate + dihydroxyacetone phosphate | cytoplasm | 4.1.2.13 | FBA1 | -
r_1054: triose-phosphate isomerase | dihydroxyacetone phosphate <-> glyceraldehyde 3-phosphate | cytoplasm | 5.3.1.1 | TPI1 | 6759603
r_0486: glyceraldehyde-3-phosphate dehydrogenase | glyceraldehyde 3-phosphate + NAD + phosphate <-> 1,3-bisphospho-D-glycerate + H+ + NADH | cytoplasm | 1.2.1.12 | TDH3 or TDH1 or TDH2 | 3905788
r_0356: diphosphoglyceromutase | 1,3-bisphospho-D-glycerate <-> 2,3-bisphospho-D-glyceric acid + H+ | cytoplasm | 5.4.2.11 | GPM1 | 6313356
r_0892: phosphoglycerate kinase | 1,3-bisphospho-D-glycerate + ADP <-> 3-phosphonato-D-glycerate(3-) + ATP | cytoplasm | 2.7.2.3 | PGK1 | 6347186
r_0893: phosphoglycerate mutase | 3-phosphonato-D-glycerate(3-) <-> 2-phospho-D-glyceric acid | cytoplasm | 5.4.2.11 | YOR283W or GPM1 | 3033435
r_0366: enolase | 2-phospho-D-glyceric acid <-> H2O + phosphoenolpyruvate | cytoplasm | 4.2.1.11 | ERR2 or ENO1 or ENO2 or ERR3 or ERR1 | 7520111
r_0962: pyruvate kinase | ADP + H+ + phosphoenolpyruvate -> ATP + pyruvate | cytoplasm | 2.7.1.40 | CDC19 or PYK2 | 6185493
r_0959: pyruvate decarboxylase | H+ + pyruvate -> acetaldehyde + carbon dioxide | cytoplasm | 4.1.1.-, 4.1.1.1, 4.1.1.43, 4.1.1.74 | PDC6 or PDC1 or PDC5 | -
r_0173: aldehyde dehydrogenase (acetaldehyde, NADP) | acetaldehyde + H2O + NADP(+) -> acetate + 2 H+ + NADPH | cytoplasm | 1.2.1.4 | ALD6 | 15256563
r_0960: pyruvate decarboxylase (acetoin-forming) | acetaldehyde + H+ + pyruvate -> (R)-acetoin + carbon dioxide | cytoplasm | 4.1.1.-, 4.1.1.1, 4.1.1.43, 4.1.1.74 | PDC6 or PDC1 or PDC5 | 12902239
r_2115: alcohol dehydrogenase, (acetaldehyde to ethanol) | acetaldehyde + H+ + NADH -> ethanol + NAD | cytoplasm | 1.1.1.1 | ADH5 or ADH1 | 12499363
r_2116: acetaldehyde dehydrogenase | acetaldehyde + H2O + NAD -> acetate + 2 H+ + NADH | cytoplasm | 1.2.1.3 | HFD1 or ALD2 or ALD5 or ALD4 | -
r_0533: hexokinase (D-fructose:ATP) | ATP + D-fructose -> ADP + D-fructose 6-phosphate + H+ | cytoplasm | 2.7.1.1 | NGK1 or HXK1 or HXK2 | -
r_0467: glucose-6-phosphate isomerase | D-glucose 6-phosphate <-> D-fructose 6-phosphate | cytoplasm | 5.3.1.9 | PGI1 | 8435847
r_0886: phosphofructokinase | ATP + D-fructose 6-phosphate -> ADP + D-fructose 1,6-bisphosphate + H+ | cytoplasm | 2.7.1.11 | PFK1 and PFK2 | 3007939
r_0534: hexokinase (D-glucose:ATP) | ATP + D-glucose -> ADP + D-glucose 6-phosphate + H+ | cytoplasm | 2.7.1.1, 2.7.1.2 | NGK1 or GLK1 or HXK1 or HXK2 or EMI2 | 6394965
r_0535: hexokinase (D-mannose:ATP) | ATP + D-mannose -> ADP + D-mannose 6-phosphate + H+ | cytoplasm | 2.7.1.1 | NGK1 or HXK1 or HXK2 | -
r_0961: pyruvate dehydrogenase | coenzyme A + NAD + pyruvate -> acetyl-CoA + carbon dioxide + NADH | mitochondrion | 1.2.4.1, 1.8.1.4, 2.3.1.12 | PDB1 and PDA1 and LPD1 and PDX1 and LAT1 | 8433986
r_4288: alpha-D-Glucose 6-phosphate ketol-isomerase | alpha-D-Glucose 6-phosphate <-> beta-D-Glucose 6-phosphate | cytoplasm | 5.1.3.15 | YMR099C | -
r_0887: phosphofructokinase (s7p) | ATP + sedoheptulose 7-phosphate -> ADP + H+ + sedoheptulose 1,7-bisphosphate | cytoplasm | 2.7.1.11 | PFK1 and PFK2 | -
r_2126: sedoheptulose bisphosphatase | H2O + sedoheptulose 1,7-bisphosphate -> phosphate + sedoheptulose 7-phosphate | cytoplasm | 3.1.3.37 | SHB17 | 21663798, 22672422

Genes: ADH4, ADH3, ALD6, FBA1, GPM1, ERR2, ENO1, ENO2, ERR3, ERR1, PGI1, TDH3, TDH1, TDH2, NGK1, HXK1, HXK2, GLK1, EMI2, PFK1, PFK2, PGK1, YOR283W, PDC6, PDC1, PDC5, PDB1, PDA1, LPD1, PDX1, LAT1, CDC19, PYK2, TPI1, ADH5, ADH1, HFD1, ALD2, ALD5, ALD4, SHB17, YMR099C